Organism: Saccharomyces cerevisiae S288C
Source: YMDB

Proteins
Probable 1-acyl-sn-glycerol-3-phosphate acyltransferase (SLC1, YDL052C, P33333); Glycerol-3-phosphate O-acyltransferase 1 (GPT1, YBL011W, P32784); Glycerol-3-phosphate O-acyltransferase 2 (GPT2, YKR067W, P36148); Lysophospholipid acyltransferase (ALE1, YOR175C, Q08548); CDP-diacylglycerol--glycerol-3-phosphate 3-phosphatidyltransferase (PGS1, YCL004W, P25578); Phosphatidate cytidylyltransferase (CDS1, YBR029C, P38221); Cardiolipin synthase (CRD1, YDL142C, Q07560); Lipase 5 (TGL5, YOR081C, Q12043); Lipase 4 (TGL4, YKR089C, P36165); Phosphatidylglycerophosphatase GEP4, mitochondrial (GEP4, YHR100C, P38812); Taz1p (N1NWI7); Cld1p (N1P9W4); Mitochondrial distribution and morphology protein 35 (MDM35, YKL053C-A, O60200); Mitochondrial distribution and morphology protein 10 (MDM10, YAL010C, P18409); Maintenance of mitochondrial morphology protein 1 (MMM1, YLL006W, P41800); Mitochondrial distribution and morphology protein 34 (MDM34, YGL219C, P53083); Phosphatidate cytidylyltransferase, mitochondrial (TAM41, YGR046W, P53230); Protein UPS1, mitochondrial (UPS1, YLR193C, Q05776); Lysophosphatidic acid:oleoyl-CoA acyltransferase 1 (LOA1, YPR139C, Q06508); Mitochondrial distribution and morphology protein 12 (MDM12, YOL009C, Q92328)

Metabolites
Coenzyme A; Glycerol 3-phosphate; Pyrophosphate; LPA(16:0/0:0); Cytidine triphosphate; Palmityl-CoA; Dihydroxyacetone phosphate; Cytidine monophosphate; NADPH; NADP; hexadec-2-enoyl-CoA; palmitoyl-CoA; hydron; water; phosphate; PA(16:0/16:1(9Z)); CL(14:0/14:1(9Z)/16:1(11Z)/22:1(11Z)); 1-MLCL(0:0/16:0/16:0/16:0); 2-MLCL(16:0/16:0/16:0/0:0); CDP-DG(14:0/14:1(9Z)); CDP-DG(16:0/16:0); PA(14:0/14:1(9Z)); PGP(16:0/16:0); PG(16:0/16:0); Glycerone phosphate

Reactions of these enzymes among the pathway's metabolites
1. CDP-DG(16:0/16:0) + Glycerol 3-phosphate => PGP(16:0/16:0) + hydron + Cytidine monophosphate; enzyme: CDP-diacylglycerol--glycerol-3-phosphate 3-phosphatidyltransferase (PGS1)
2. PGP(16:0/16:0) + water => phosphate + PG(16:0/16:0); enzyme: Phosphatidylglycerophosphatase GEP4, mitochondrial (GEP4)
3. PG(16:0/16:0) + CDP-DG(16:0/16:0) => Cytidine monophosphate + Hydrogen Ion + CL(14:0/14:1(9Z)/16:1(11Z)/22:1(11Z)); enzyme: Cardiolipin synthase (CRD1)
4. CL(14:0/14:1(9Z)/16:1(11Z)/22:1(11Z)) => 1-MLCL(0:0/16:0/16:0/16:0); enzyme: Cld1p (N1P9W4)
5. PA(14:0/14:1(9Z)) + Hydrogen Ion + Cytidine triphosphate => Pyrophosphate + CDP-DG(14:0/14:1(9Z)); enzyme: Phosphatidate cytidylyltransferase (CDS1), Phosphatidate cytidylyltransferase, mitochondrial (TAM41)
6. CDP-DG(14:0/14:1(9Z)) + Glycerol 3-phosphate => PGP(16:0/16:0) + Hydrogen Ion + Cytidine monophosphate; enzyme: CDP-diacylglycerol--glycerol-3-phosphate 3-phosphatidyltransferase (PGS1)
7. 2-MLCL(16:0/16:0/16:0/0:0) => CL(14:0/14:1(9Z)/16:1(11Z)/22:1(11Z)); enzyme: Taz1p (N1NWI7)

Pathway: Cardiolipin Biosynthesis CL(14:0/14:1(9Z)/16:1(11Z)/22:1(11Z)) (PW008566)